One subsystem of EMBL GEMs Rickettsiella grylli, a genome-scale metabolic model of Rickettsiella grylli: 10 reactions and 1 gene.
The model file names no subsystems; reactions are grouped by the subsystem or pathway that their identifiers have in BiGG, VMH, KEGG or MetaCyc, so a group may be only a fragment of its pathway.

reaction | equation | compartment | EC | gene rule | PMID
3 Hydroxyacyl ACPCoA Transacylase | (R)-3-Hydroxydecanoyl-[acyl-carrier protein] + CoA <=> Acyl carrier protein + (R)-Hydroxydecanoyl-CoA | cytosol | - | - | -
3 Hydroxyacyl ACPCoA Transacylase | (R)-3-Hydroxydodecanoyl-[acyl-carrier protein] + CoA <=> Acyl carrier protein + (R)-3-Hydroxydodecanoyl-CoA | cytosol | - | - | -
3 Hydroxyacyl ACPCoA Transacylase | (R)-3-Hydroxytetradecanoyl-[acyl-carrier protein] + CoA <=> Acyl carrier protein + (R)-3-hydroxytetradecanoyl-coa | cytosol | - | - | -
3 Hydroxyacyl ACPCoA Transacylase | (R)-3-Hydroxyhexanoyl-[acyl-carrier protein] + CoA <=> Acyl carrier protein + (R)-Hydroxyhexanoyl-CoA | cytosol | - | - | -
3 Hydroxyacyl ACPCoA Transacylase | (R)-3-Hydroxyoctanoyl-[acyl-carrier protein] + CoA <=> Acyl carrier protein + (R)-Hydroxyoctanoyl-CoA | cytosol | - | - | -
3R  3 Hydroxyacyl CoANADP oxidoreductase | 3-Oxooctanoyl-CoA + H+ + NADPH <=> NADP+ + (R)-Hydroxyoctanoyl-CoA | cytosol | 1.1.1.36 | WP_006035579.1 | -
3R  3 Hydroxyacyl CoANADP oxidoreductase | 3-Oxohexanoyl-CoA + H+ + NADPH <=> NADP+ + (R)-Hydroxyhexanoyl-CoA | cytosol | 1.1.1.36 | WP_006035579.1 | -
3R  3 Hydroxyacyl CoANADP oxidoreductase | 3-Oxotetradecanoyl-CoA + H+ + NADPH <=> NADP+ + (R)-3-hydroxytetradecanoyl-coa | cytosol | 1.1.1.36 | WP_006035579.1 | -
R  Hydroxyacyl CoANADP oxidoreductase | 3-Oxododecanoyl-CoA + H+ + NADPH <=> NADP+ + (R)-3-Hydroxydodecanoyl-CoA | cytosol | - | WP_006035579.1 | -
3R  3 Hydroxyacyl CoANADP oxidoreductase | 3-Oxodecanoyl-CoA + H+ + NADPH <=> NADP+ + (R)-Hydroxydecanoyl-CoA | cytosol | 1.1.1.36 | WP_006035579.1 | -

Subsystem: PHAs Metabolism